A KEGG organism pathway
Organism: Betaproteobacteria bacterium UKL13-2 (Prokaryotes > Bacteria > Betaproteobacteria > unclassified Betaproteobacteria)
The steps and any description are KEGG's general ones. This genome's genes are matched to them by orthology.

Reactions
* Homogentisate => 4-Maleylacetoacetate. Homogentisate + Oxygen <=> 4-Maleylacetoacetate (R02519, EC 1.13.11.5). Catalysed by homogentisate 1,2-dioxygenase: AEM42_13015.
* 4-Fumarylacetoacetate => Fumarate + Acetoacetate. Acetoacetate + Fumarate <=> 4-Fumarylacetoacetate + H2O (R01364, EC 3.7.1.2). Catalysed by fumarylacetoacetate (FAA) hydrolase: AEM42_13020.
* Acrylamide => Acrylic acid. Acrylic acid + Ammonia <=> Acrylamide + H2O (R05551, EC 3.5.1.4). Catalysed by amidase: AEM42_01315.
* 2-Phenylacetamide => Phenylacetic acid. 2-Phenylacetamide + H2O <=> Phenylacetic acid + Ammonia (R02540, EC 3.5.1.4). Catalysed by amidase: AEM42_01315.

The pathway described above: Styrene degradation - Betaproteobacteria bacterium UKL13-2
KEGG pathway beb00643
Class: Metabolism > Xenobiotics biodegradation and metabolism
